EMBL GEMs Bifidobacterium dentium JCM 1195 DSM 20436: Murein Recycling
Organism: Bifidobacterium dentium JCM 1195 DSM 20436
4 reactions and 1 gene.
The model file names no subsystems; reactions are grouped by the subsystem or pathway that their identifiers have in BiGG, VMH, KEGG or MetaCyc, so a group may be only a fragment of its pathway.

1. Murein D,D-endopeptidase (murein3px4p) (periplasm)
   H2O + Two disacharide linked murein units, tripeptide crosslinked tetrapeptide (A2pm->D-ala) (middle of chain) → Two linked disacharide tetrapeptide and tripeptide murein units (uncrosslinked, middle of chain)  (periplasm)
   Genes: dacB

2. Murein lytic transglycosylase (murein4p3p) (periplasm)
   Two linked disacharide tetrapeptide and tripeptide murein units (uncrosslinked, middle of chain) → N-Acetyl-D-glucosamine(anhydrous)N-Acetylmuramyl-tripeptide + N-Acetyl-D-glucosamine(anhydrous)N-Acetylmuramyl-tetrapeptide  (periplasm)

3. N-Acetyl-D-glucosamine(anhydrous)N-Acetylmuramyl-tripeptide amidase (periplasm)
   N-Acetyl-D-glucosamine(anhydrous)N-Acetylmuramyl-tripeptide + H2O → L-alanine-D-glutamate-meso-2,6-diaminoheptanedioate + N-Acetyl-D-glucosamine(anhydrous)N-Acetylmuramic acid  (periplasm)

4. N-Acetyl-D-glucosamine(anhydrous)N-Acetylmuramyl-tetrapeptide amidase (periplasm)
   N-Acetyl-D-glucosamine(anhydrous)N-Acetylmuramyl-tetrapeptide + H2O → L-alanine-D-glutamate-meso-2,6-diaminoheptanedioate-D-alanine + N-Acetyl-D-glucosamine(anhydrous)N-Acetylmuramic acid  (periplasm)